Organism: Homo sapiens
Category: Metabolic

Reactions and transport
1. NADH + Dihydroxyacetone phosphate + Hydrogen Ion => NAD + Glycerol 3-phosphate; enzyme: Glycerol-3-phosphate dehydrogenase [NAD(+)], cytoplasmic (GPD1)
2. Palmitoleyl-CoA + Glycerol 3-phosphate => Coenzyme A + LPA(16:1(9Z)/0:0); enzyme: Glycerol-3-phosphate acyltransferase 1, mitochondrial (GPAM)
3. LPA(16:1(9Z)/0:0) + Oleoyl-CoA => Coenzyme A + PA(16:1(9Z)/18:1(9Z)); enzyme: 1-acyl-sn-glycerol-3-phosphate acyltransferase alpha (AGPAT1)
4. PA(16:1(9Z)/18:1(9Z)) + Water => DG(16:1(9Z)/18:1(9Z)/0:0) + Phosphate; enzyme: Phosphatidate phosphatase LPIN1 (LPIN1)
5. Nervonoyl-CoA + DG(16:1(9Z)/18:1(9Z)/0:0) => Coenzyme A + TG(16:1(9Z)/18:1(9Z)/24:1(15Z)); enzyme: Diacylglycerol O-acyltransferase 1 (DGAT1)

Linked pathways
Glycolysis via Dihydroxyacetone phosphate

Proteins
Glycerol-3-phosphate acyltransferase 1, mitochondrial (GPAM, Q9HCL2); Glycerol-3-phosphate dehydrogenase [NAD(+)], cytoplasmic (GPD1, P21695); 1-acyl-sn-glycerol-3-phosphate acyltransferase alpha (AGPAT1, Q99943); Diacylglycerol O-acyltransferase 1 (DGAT1, O75907); Phosphatidate phosphatase LPIN1 (LPIN1, Q14693)

Metabolites
Coenzyme A; DG(16:1(9Z)/18:1(9Z)/0:0); Dihydroxyacetone phosphate; Glycerol 3-phosphate; Hydrogen Ion; LPA(16:1(9Z)/0:0); NAD; NADH; Nervonoyl-CoA; Oleoyl-CoA; PA(16:1(9Z)/18:1(9Z)); Palmitoleyl-CoA; Phosphate; TG(16:1(9Z)/18:1(9Z)/24:1(15Z)); Water

Summary
A triglyceride (TG, triacylglycerol, TAG, or triacylglyceride) is an ester derived from glycerol and three fatty acids. Triglycerides are the main constituents of body fat in humans and other animals, as well as vegetable fat. They are also present in the blood to enable the bidirectional transference of adipose fat and blood glucose from the liver, and are a major component of human skin oils. (Wikipedia) De novo biosynthesis of triglycerides is also known as the phosphatidic acid pathway, and it is mainly associated with the liver and adipose tissue. All membrane-localized enzymes are coloured dark green in the image. First, dihydroxyacetone phosphate (or glycerone phosphate) from glycolysis is used by the cytosolic enzyme glycerol-3-phosphate dehydrogenase [NAD(+)] to synthesize sn-glycerol 3-phosphate. Second, the mitochondrial outer membrane enzyme glycerol-3-phosphate acyltransferase esterifies an acyl-group to the sn-1 position of sn-glycerol 3-phosphate to form 1-acyl-sn-glycerol 3-phosphate (lysophosphatidic acid or LPA). The next three steps are localized to the endoplasmic reticulum membrane. The enzyme 1-acyl-sn-glycerol-3-phosphate acyltransferase converts LPA into phosphatidic acid (1,2-diacyl-sn-glycerol 3-phosphate) by esterifying an acyl-group to the sn-2 position of the glycerol backbone. Next, magnesium-dependent phosphatidate phosphatase catalyzes the conversion of phosphatidic acid into diacylglycerol. Last, the enzyme diacylglycerol O-acyltransferase synthesizes triacylglycerol from diacylglycerol and a fatty acyl-CoA.

References
PMID 18238778, PMID 21873652, PMID 16214399, PMID 8944226, PMID 24549054, PMID 7772607, PMID 14702039, PMID 17974005

Pathway: De Novo Triacylglycerol Biosynthesis TG(16:1(9Z)/18:1(9Z)/24:1(15Z)) (SMP0021356, PW022231)